HOT1A3_Genbank_annotations_parsed_by_Pathway_Tools_gapfill_model_SEED_model (wosnat/HOT1A3-model): Nitrogen metabolism
Organism: an organism or community that the file does not name
4 reactions and 4 genes.
The model file names no subsystems; reactions are grouped by the subsystem or pathway that their identifiers have in BiGG, VMH, KEGG or MetaCyc, so a group may be only a fragment of its pathway.

- H+ + H2CO3 <=> H2O + CO2 in the cytosol_0. carbonate hydro lyase carbon dioxide forming (EC 4.2.1.1), encoded by ACZ81_RS05345.
- H+ + H2CO3 + Cyanate <=> CO2 + Carbamate in the cytosol_0. Cyanate C-N-lyase (EC 4.2.1.104), encoded by ACZ81_RS07385.
- 2 H+ + Carbamate => CO2 + NH3 in the cytosol_0. carbamate hydro-lyase (EC 3.5.1.110, 4.2.1.104), encoded by unknown gene.
- ATP + Carbamate => ADP + Carbamoylphosphate in the cytosol_0. ATP:carbamate phosphotransferase (EC 2.7.2.2), encoded by ACZ81_RS07090 or ACZ81_RS07085.

Genes: ACZ81_RS05345, ACZ81_RS07090, ACZ81_RS07085, ACZ81_RS07385